One subsystem of 892 (emmaatlls/git_repository_emma), a genome-scale metabolic model of an organism or community that the file does not name: 4 reactions and 4 genes.
The model file names no subsystems; reactions are grouped by the subsystem or pathway that their identifiers have in BiGG, VMH, KEGG or MetaCyc, so a group may be only a fragment of its pathway.

1. ABG4t2
   4-aminobenzoate-glutamate [extracellular space] + H+ [extracellular space] -> 4-aminobenzoate-glutamate [cytosol] + H+ [cytosol]
   Genes: OIDAAP_03221

2. GALt2_3
   Beta D-Galactose [extracellular space] + H+ [extracellular space] -> Beta D-Galactose [cytosol] + H+ [cytosol]

3. MALt3r
   H+ [extracellular space] + L-Malate [cytosol] -> H+ [cytosol] + L-Malate [extracellular space]
   Genes: OIDAAP_03719 or OIDAAP_06189

4. Major Facilitator(MFS) TCDB:2.A.1.14.6
   Sodium [extracellular space] + Phosphate [extracellular space] -> Sodium [cytosol] + Phosphate [cytosol]
   Genes: OIDAAP_03165

Genes: OIDAAP_03221, OIDAAP_03719, OIDAAP_06189, OIDAAP_03165

Subsystem: Secondary transporters